A KEGG organism pathway
Organism: Yersinia enterocolitica WA (Prokaryotes > Bacteria > Enterobacteria > Yersinia)
Derived from the reference map by orthology, which does not show that the pathway is active here.

Reactions
- 5-Oxopentanoate <=> Glutarate. 5-Oxopentanoate + NAD+ + H2O <=> Glutarate + NADH + H+ (R02401, EC 1.2.1.20). Catalysed by succinate-semialdehyde dehydrogenase / glutarate-semialdehyde dehydrogenase: CH47_4000.
- Crotonoyl-CoA => (S)-3-Hydroxybutanoyl-CoA. (S)-3-Hydroxybutanoyl-CoA <=> Crotonoyl-CoA + H2O (R03026, EC 4.2.1.17). Catalysed by 3-hydroxyacyl-CoA dehydrogenase / enoyl-CoA hydratase / 3-hydroxybutyryl-CoA epimerase: fadJ (CH47_694); 3-hydroxyacyl-CoA dehydrogenase / enoyl-CoA hydratase / 3-hydroxybutyryl-CoA epimerase / enoyl-CoA isomerase: fadB (CH47_3217).
- (S)-3-Hydroxybutanoyl-CoA <=> Acetoacetyl-CoA. (S)-3-Hydroxybutanoyl-CoA + NAD+ <=> Acetoacetyl-CoA + NADH + H+ (R01975, EC 1.1.1.35). Catalysed by 3-hydroxyacyl-CoA dehydrogenase / enoyl-CoA hydratase / 3-hydroxybutyryl-CoA epimerase: fadJ; 3-hydroxyacyl-CoA dehydrogenase / enoyl-CoA hydratase / 3-hydroxybutyryl-CoA epimerase / enoyl-CoA isomerase: fadB.
- L-Lysine <=> D-Lysine (R00460, EC 5.1.1.10). Catalysed by amino-acid racemase: CH47_707.
- 2-Oxoadipate => (R)-2-Hydroxyglutarate. 2-Oxoadipate + Oxygen <=> (R)-2-Hydroxyglutarate + CO2 (R13011, EC 1.13.11.93). Catalysed by 2-oxoadipate dioxygenase/decarboxylase: CH47_994.
- (R)-2-Hydroxyglutarate <=> 2-Oxoglutarate (R13036, EC 1.1.-.-). Catalysed by (R)-2-hydroxyglutarate dehydrogenase: CH47_1610.
- [Dihydrolipoyllysine-residue succinyltransferase] S-glutaryldihydrolipoyllysine => Glutaryl-CoA. Glutaryl-CoA + Enzyme N6-(dihydrolipoyl)lysine <=> CoA + [Dihydrolipoyllysine-residue succinyltransferase] S-glutaryldihydrolipoyllysine (R02571, EC 2.3.1.61). Catalysed by 2-oxoglutarate dehydrogenase E2 component (dihydrolipoamide succinyltransferase): sucB (CH47_2303).
- Enzyme N6-(dihydrolipoyl)lysine => Enzyme N6-(lipoyl)lysine. Enzyme N6-(dihydrolipoyl)lysine + NAD+ <=> Enzyme N6-(lipoyl)lysine + NADH + H+ (R07618, EC 1.8.1.4). Catalysed by dihydrolipoyl dehydrogenase: lpdA (CH47_2783), CH47_3366.
- L-Lysine => Cadaverine. L-Lysine <=> Cadaverine + CO2 (R00462, EC 4.1.1.18). Catalysed by lysine decarboxylase: ldcC (CH47_276).

Name of this pathway: Lysine degradation - Yersinia enterocolitica WA
KEGG pathway yew00310
Class: Metabolism > Amino acid metabolism
